Pathway: Biosynthesis of secondary metabolites - Rhizobium lusitanum (part 2 of 3)
KEGG pathway rls01110
Organism: Rhizobium lusitanum (Prokaryotes > Bacteria > Alphaproteobacteria > Rhizobium)
The steps and any description are KEGG's general ones. This genome's genes are matched to them by orthology.

## Pantothenate biosynthesis, valine/L-aspartate => pantothenate (module M00119, partly present)
1) L-Valine <=> 3-Methyl-2-oxobutanoic acid. Reaction R01214 (HB780_04425, HB780_30910), as in step 5 of module M00019.
2) 3-Methyl-2-oxobutanoic acid <=> 2-Dehydropantoate. 5,10-Methylenetetrahydrofolate + 3-Methyl-2-oxobutanoic acid + H2O <=> Tetrahydrofolate + 2-Dehydropantoate (R01226, EC 2.1.2.11). Catalysed by 3-methyl-2-oxobutanoate hydroxymethyltransferase: HB780_08435, panB (HB780_17900).
3) 2-Dehydropantoate <=> (R)-Pantoate. (R)-Pantoate + NADP+ <=> 2-Dehydropantoate + NADPH + H+ (R02472, EC 1.1.1.169). Catalysed by 2-dehydropantoate 2-reductase: HB780_14385.
4) New starting compound: L-Aspartate <=> beta-Alanine. Reaction R00489. No gene is listed for this step.
5) (R)-Pantoate + beta-Alanine <=> Pantothenate. ATP + (R)-Pantoate + beta-Alanine <=> AMP + Diphosphate + Pantothenate (R02473, EC 6.3.2.1). Catalysed by pantoate--beta-alanine ligase: HB780_17895.

## Phenylalanine biosynthesis, chorismate => phenylpyruvate => phenylalanine (module M00024, partly present)
1) Chorismate <=> Prephenate (R01715, EC 5.4.99.5). Catalysed by chorismate mutase: HB780_24160.
2) Prephenate <=> Phenylpyruvate. Prephenate <=> Phenylpyruvate + H2O + CO2 (R01373, EC 4.2.1.51, 4.2.1.91). Catalysed by cyclohexadienyl dehydratase: HB780_03395; prephenate dehydratase: HB780_26440.
3) Phenylpyruvate <=> L-Phenylalanine. L-Phenylalanine + 2-Oxoglutarate <=> Phenylpyruvate + L-Glutamate (R00694, EC 2.6.1.1, 2.6.1.9). Catalysed by aspartate aminotransferase: HB780_03590, HB780_18935; histidinol-phosphate aminotransferase: HB780_23355, HB780_31450.

## Trehalose biosynthesis, D-glucose-1P => trehalose (module M00565, partly present)
1) D-Glucose 1-phosphate <=> ADP-glucose. ATP + D-Glucose 1-phosphate <=> Diphosphate + ADP-glucose (R00948, EC 2.7.7.27). Catalysed by glucose-1-phosphate adenylyltransferase: glgC (HB780_21895).
2) ADP-glucose <=> Amylose. ADP-glucose + Amylose <=> ADP + Amylose (R02421, EC 2.4.1.21). Catalysed by starch synthase: glgA (HB780_21900).
3) Amylose <=> Starch (R02110, EC 2.4.1.18). Catalysed by 1,4-alpha-glucan branching enzyme: glgB (HB780_21890).
4) Starch <=> Maltodextrin. Reaction R11261. No gene is listed for this step.
5) Maltodextrin <=> 1-alpha-D-[(1->4)-alpha-D-Glucosyl](n-1)-alpha-D-glucopyranoside. Reaction R01824. No gene is listed for this step.
6) 1-alpha-D-[(1->4)-alpha-D-Glucosyl](n-1)-alpha-D-glucopyranoside <=> alpha,alpha-Trehalose. Reaction R11256. No gene is listed for this step.

## C10-C20 isoprenoid biosynthesis, bacteria (module M00364, partly present)
1) Dimethylallyl diphosphate + Isopentenyl diphosphate <=> Geranyl diphosphate. Dimethylallyl diphosphate + Isopentenyl diphosphate <=> Diphosphate + Geranyl diphosphate (R01658, EC 2.5.1.1). Catalysed by farnesyl diphosphate synthase: HB780_25120.
2) Geranyl diphosphate + Isopentenyl diphosphate <=> trans,trans-Farnesyl diphosphate. Geranyl diphosphate + Isopentenyl diphosphate <=> Diphosphate + trans,trans-Farnesyl diphosphate (R02003, EC 2.5.1.10). Catalysed by farnesyl diphosphate synthase: HB780_25120.
3) trans,trans-Farnesyl diphosphate + Isopentenyl diphosphate <=> Geranylgeranyl diphosphate. Reaction R02061. No gene is listed for this step.

## Further reactions
  Geranylgeranyl diphosphate <=> Prephytoene diphosphate. 2 Geranylgeranyl diphosphate <=> Diphosphate + Prephytoene diphosphate (R02065, EC 2.5.1.32). Catalysed by 15-cis-phytoene synthase: HB780_15000.
  Prephytoene diphosphate <=> 15-cis-Phytoene. Prephytoene diphosphate <=> Diphosphate + 15-cis-Phytoene (R04218, EC 2.5.1.32). Catalysed by 15-cis-phytoene synthase: HB780_15000.
  Acetyl-CoA <=> Acetoacetyl-CoA. 2 Acetyl-CoA <=> CoA + Acetoacetyl-CoA (R00238, EC 2.3.1.9). Catalysed by acetyl-CoA C-acetyltransferase: HB780_24635, HB780_28755.
  (5S,6S)-6-Amino-5-hydroxycyclohexa-1,3-diene-1-carboxylate <=> (1R,6S)-6-Amino-5-oxocyclohex-2-ene-1-carboxylate (R09707, EC 5.3.3.17). Catalysed by trans-2,3-dihydro-3-hydroxyanthranilate isomerase: HB780_17480, HB780_21320.
  Chorismate <=> Isochorismate (R01717, EC 5.4.4.2). Catalysed by isochorismate synthase: HB780_12880.
  2-Phosphoglycolate <=> Glycolate. 2-Phosphoglycolate + H2O <=> Glycolate + Orthophosphate (R01334, EC 3.1.3.18). Catalysed by phosphoglycolate phosphatase: HB780_14460, HB780_16230, gph (HB780_16860), HB780_29775.
  Glycolate + Oxygen <=> Glyoxylate + Hydrogen peroxide (R00475, EC 1.1.3.15). Catalysed by glycolate dehydrogenase FAD-linked subunit: HB780_29555; glycolate dehydrogenase FAD-binding subunit: HB780_29560; glycolate dehydrogenase iron-sulfur subunit: glcF (HB780_29565).
  Hydrogen peroxide <=> Oxygen. 2 Hydrogen peroxide <=> Oxygen + 2 H2O (R00009, EC 1.11.1.6). Catalysed by catalase: HB780_10170.
  Glycine <=> L-Serine. 5,10-Methylenetetrahydrofolate + Glycine + H2O <=> Tetrahydrofolate + L-Serine (R00945, EC 2.1.2.1). Catalysed by glycine hydroxymethyltransferase: HB780_32215.
  Hydroxypyruvate <=> D-Glycerate. D-Glycerate + NAD+ <=> Hydroxypyruvate + NADH + H+ (R01388, EC 1.1.1.26, 1.1.1.81). Catalysed by glyoxylate reductase: HB780_26485; glyoxylate/hydroxypyruvate reductase: HB780_07040, HB780_10610, HB780_26900.
  Hydroxypyruvate <=> D-Glycerate. D-Glycerate + NADP+ <=> Hydroxypyruvate + NADPH + H+ (R01392, EC 1.1.1.79, 1.1.1.81). Catalysed by glyoxylate/hydroxypyruvate reductase: HB780_07040, HB780_10610, HB780_26900.
  D-Glycerate <=> 3-Phospho-D-glycerate. ATP + D-Glycerate <=> ADP + 3-Phospho-D-glycerate (R01514, EC 2.7.1.31). Catalysed by D-glycerate 3-kinase: HB780_03065.
  Glycine <=> Ammonia. Glycine + Tetrahydrofolate + NAD+ <=> 5,10-Methylenetetrahydrofolate + Ammonia + CO2 + NADH + H+ (R01221, EC 1.4.1.27). Catalysed by glycine cleavage system P protein (glycine dehydrogenase): gcvP (HB780_16255); dihydrolipoyl dehydrogenase: lpdA (HB780_15385), HB780_23760; glycine cleavage system T protein (aminomethyltransferase): gcvT (HB780_16245); glycine cleavage system H protein: gcvH (HB780_16250).
  Demethylmenaquinol <=> Menaquinol. Demethylmenaquinol + S-Adenosyl-L-methionine <=> Menaquinol + S-Adenosyl-L-homocysteine (R09736, EC 2.1.1.163). Catalysed by demethylmenaquinone methyltransferase / 2-methoxy-6-polyprenyl-1,4-benzoquinol methylase: ubiE.
  D-Fructose 6-phosphate <=> D-Mannose 6-phosphate. D-Mannose 6-phosphate <=> D-Fructose 6-phosphate (R00772, EC 5.3.1.8). Catalysed by mannose-6-phosphate isomerase: HB780_25420.
  D-Mannose 6-phosphate <=> D-Mannose 1-phosphate (R01818, EC 5.4.2.8). Catalysed by phosphomannomutase: HB780_27295.
  D-Mannose 1-phosphate <=> GDP-mannose. GTP + D-Mannose 1-phosphate <=> Diphosphate + GDP-mannose (R00885, EC 2.7.7.13). Catalysed by mannose-1-phosphate guanylyltransferase: HB780_21860.
  L-Galactose <=> L-Galactono-1,4-lactone. L-Galactose + NAD+ <=> L-Galactono-1,4-lactone + NADH + H+ (R07675, EC 1.1.1.122). Catalysed by D-threo-aldose 1-dehydrogenase: HB780_05160.
  Glycine <=> 5-Aminolevulinate. Succinyl-CoA + Glycine <=> 5-Aminolevulinate + CoA + CO2 (R00830, EC 2.3.1.37). Catalysed by 5-aminolevulinate synthase: hemA (HB780_23515).
  Anthraniloyl-CoA <=> 2-Methylquinolin-4-ol. Anthraniloyl-CoA + 2 Malonyl-CoA <=> 2-Methylquinolin-4-ol + 3 CO2 + 3 CoA (R12049, EC 2.3.1.-). Catalysed by acyl carrier protein: HB780_31885.
  Indoleglycerol phosphate <=> Indole. Indoleglycerol phosphate <=> Indole + D-Glyceraldehyde 3-phosphate (R02340, EC 4.2.1.20). Catalysed by tryptophan synthase alpha chain: HB780_25935; tryptophan synthase beta chain: trpB.
  L-Methionine <=> S-Adenosyl-L-methionine. Orthophosphate + Diphosphate + S-Adenosyl-L-methionine <=> ATP + L-Methionine + H2O (R00177, EC 2.5.1.6). Catalysed by S-adenosylmethionine synthetase: HB780_28190.
  L-Tryptophan <=> Tryptamine. L-Tryptophan <=> Tryptamine + CO2 (R00685, EC 4.1.1.105, 4.1.1.28). Catalysed by aromatic-L-amino-acid/L-tryptophan decarboxylase: HB780_25900, ubiquinol.
  L-Arogenate <=> L-Tyrosine. L-Arogenate + NAD+ <=> L-Tyrosine + CO2 + NADH + H+ (R00732, EC 1.3.1.43). Catalysed by cyclohexadieny/prephenate dehydrogenase: HB780_23350.
  L-Arogenate <=> L-Phenylalanine. L-Arogenate <=> L-Phenylalanine + H2O + CO2 (R00691, EC 4.2.1.51, 4.2.1.91). Catalysed by cyclohexadienyl dehydratase: HB780_03395; prephenate dehydratase: HB780_26440.
  3-Dehydroshikimate <=> 3,4-Dihydroxybenzoate. 3-Dehydroshikimate <=> 3,4-Dihydroxybenzoate + H2O (R01627, EC 4.2.1.118). Catalysed by 3-dehydroshikimate dehydratase: HB780_08305.
  L-Glutamate + L-Cysteine => gamma-L-Glutamyl-L-cysteine. ATP + L-Glutamate + L-Cysteine <=> ADP + Orthophosphate + gamma-L-Glutamyl-L-cysteine (R00894, EC 6.3.2.2). Catalysed by glutamate---cysteine ligase: HB780_29520.
  trans,trans-Farnesyl diphosphate <=> di-trans,poly-cis-Undecaprenyl diphosphate. trans,trans-Farnesyl diphosphate + 8 Isopentenyl diphosphate <=> di-trans,poly-cis-Undecaprenyl diphosphate + 8 Diphosphate (R06447, EC 2.5.1.31). Catalysed by undecaprenyl diphosphate synthase: HB780_15285.
  trans,trans-Farnesyl diphosphate <=> all-trans-Octaprenyl diphosphate. trans,trans-Farnesyl diphosphate + 5 Isopentenyl diphosphate <=> all-trans-Octaprenyl diphosphate + 5 Diphosphate (R09248, EC 2.5.1.90). Catalysed by octaprenyl-diphosphate synthase: HB780_29940.
  Acyl-carrier protein + Malonyl-CoA <=> Malonyl-[acyl-carrier protein]. Malonyl-CoA + Acyl-carrier protein <=> CoA + Malonyl-[acyl-carrier protein] (R01626, EC 2.3.1.39). Catalysed by [acyl-carrier-protein] S-malonyltransferase: fabD (HB780_31875).
  Acetyl-CoA <=> Malonyl-CoA. ATP + Acetyl-CoA + HCO3- <=> ADP + Orthophosphate + Malonyl-CoA (R00742, EC 6.4.1.2). Catalysed by acetyl-CoA carboxylase, biotin carboxylase subunit: accC (HB780_03565), HB780_03645, accC (HB780_13965); acetyl-CoA carboxylase carboxyl transferase subunit alpha: HB780_23450; acetyl-CoA carboxylase carboxyl transferase subunit beta: HB780_25940; acetyl-CoA carboxylase biotin carboxyl carrier protein: HB780_03560, HB780_03640, HB780_13970; acetyl-CoA/propionyl-CoA/long-chain acyl-CoA carboxylase, biotin carboxylase, biotin carboxyl carrier protein: HB780_01575.
  Acetaldehyde <=> Acetate. Acetaldehyde + NAD+ + H2O <=> Acetate + NADH + H+ (R00710, EC 1.2.1.3). Catalysed by aldehyde dehydrogenase (NAD+): HB780_07030, HB780_24360.
  Acetate <=> Acetyl-CoA. ATP + Acetate + CoA <=> AMP + Diphosphate + Acetyl-CoA (R00235, EC 6.2.1.1). Catalysed by acetyl-CoA synthetase: HB780_23160, acs (HB780_25755).
  cis-beta-D-Glucosyl-2-hydroxycinnamate <=> cis-2-Hydroxycinnamate. cis-beta-D-Glucosyl-2-hydroxycinnamate + H2O <=> cis-2-Hydroxycinnamate + D-Glucose (R04998, EC 3.2.1.21). Catalysed by beta-glucosidase: HB780_04420, HB780_12330; beta-glucosidase: HB780_22145.
  Acetaldehyde <=> Acetate. Acetaldehyde + NADP+ + H2O <=> Acetate + NADPH + H+ (R00711, EC 1.2.1.-). Catalysed by aldehyde dehydrogenase: HB780_13205, HB780_25510.
  Malonyl-CoA <=> Dodecanoyl-[acyl-carrier protein]. Malonyl-CoA + Acetyl-CoA <=> Dodecanoyl-[acyl-carrier protein] (R11671). Catalysed by 3-oxoacyl-[acyl-carrier protein] reductase: HB780_03680, HB780_03685, HB780_05655, HB780_06805, HB780_07930, HB780_13280, HB780_20645, HB780_21305, HB780_23640, HB780_24310, HB780_25685, HB780_31320, HB780_32505; enoyl-[acyl-carrier protein] reductase I: fabI (HB780_26315), fabI (HB780_30230); [acyl-carrier-protein] S-malonyltransferase: fabD.
  L-Aspartate <=> Oxaloacetate. L-Aspartate + 2-Oxoglutarate <=> Oxaloacetate + L-Glutamate (R00355, EC 2.6.1.1). Catalysed by aspartate aminotransferase: HB780_03590, HB780_18935.
  Oxaloacetate <=> Phosphoenolpyruvate. ATP + Oxaloacetate <=> ADP + Phosphoenolpyruvate + CO2 (R00341, EC 4.1.1.49). Catalysed by phosphoenolpyruvate carboxykinase (ATP): HB780_26015.
  Phosphoenolpyruvate + Glycerone <=> Pyruvate + Glycerone phosphate (R01012, EC 2.7.1.121). Catalysed by phosphoenolpyruvate---glycerone phosphotransferase subunit DhaK: dhaK (HB780_06735).
  Pyruvate <=> Phosphoenolpyruvate. ATP + Pyruvate <=> ADP + Phosphoenolpyruvate (R00200, EC 2.7.1.40). Catalysed by pyruvate kinase: pyk (HB780_21490).
  Pyruvate <=> Acetyl-CoA. Pyruvate + CoA + NAD+ <=> Acetyl-CoA + CO2 + NADH + H+ (R00209, EC 1.2.1.104). Catalysed by pyruvate dehydrogenase E1 component subunit alpha: pdhA (HB780_15365); pyruvate dehydrogenase E1 component subunit beta: HB780_15370; dihydrolipoyl dehydrogenase: lpdA, HB780_23760; pyruvate dehydrogenase E2 component (dihydrolipoyllysine-residue acetyltransferase): HB780_00905, HB780_15375.
  Feruloyl-CoA <=> 4-Hydroxy-3-methoxyphenyl-beta-hydroxypropanoyl-CoA. Feruloyl-CoA + H2O <=> 4-Hydroxy-3-methoxyphenyl-beta-hydroxypropanoyl-CoA (R05772, EC 4.1.2.61). Catalysed by feruloyl-CoA hydratase/lyase: HB780_12705.
  4-Hydroxy-3-methoxyphenyl-beta-hydroxypropanoyl-CoA <=> 4-Hydroxy-3-methoxy-benzaldehyde. 4-Hydroxy-3-methoxyphenyl-beta-hydroxypropanoyl-CoA <=> 4-Hydroxy-3-methoxy-benzaldehyde + Acetyl-CoA (R05773, EC 4.1.2.61). Catalysed by feruloyl-CoA hydratase/lyase: HB780_12705.
  Sinapyl alcohol <=> Syringyl lignin (R03919, EC 1.11.1.21). Catalysed by catalase-peroxidase: katG (HB780_06360).
  3,4-Dihydroxy-L-phenylalanine <=> Dopamine. 3,4-Dihydroxy-L-phenylalanine <=> Dopamine + CO2 (R02080, EC 4.1.1.28). Catalysed by aromatic-L-amino-acid/L-tryptophan decarboxylase: HB780_25900, ubiquinol.
  Dopamine <=> 3,4-Dihydroxyphenylacetaldehyde. Dopamine + H2O + Oxygen <=> 3,4-Dihydroxyphenylacetaldehyde + Ammonia + Hydrogen peroxide (R04300, EC 1.4.3.21, 1.4.3.4). Catalysed by monoamine oxidase: HB780_26165; primary-amine oxidase: HB780_13665.
  L-Tyrosine <=> 3,4-Dihydroxy-L-phenylalanine. L-Tyrosine + Oxygen <=> 3,4-Dihydroxy-L-phenylalanine + H2O (R00731, EC 1.14.18.1). Catalysed by tyrosinase: HB780_09565.
  L-Tyrosine <=> 3-(4-Hydroxyphenyl)pyruvate. L-Tyrosine + 2-Oxoglutarate <=> 3-(4-Hydroxyphenyl)pyruvate + L-Glutamate (R00734, EC 2.6.1.1, 2.6.1.9). Catalysed by aspartate aminotransferase: HB780_03590, HB780_18935; histidinol-phosphate aminotransferase: HB780_23355, HB780_31450.
  L-Tyrosine <=> Tyramine. L-Tyrosine <=> Tyramine + CO2 (R00736, EC 4.1.1.28). Catalysed by aromatic-L-amino-acid/L-tryptophan decarboxylase: HB780_25900, ubiquinol.
  Tyramine <=> Dopamine. Tyramine + Oxygen + NADH + H+ <=> Dopamine + NAD+ + H2O (R02383, EC 1.14.18.1). Catalysed by tyrosinase: HB780_09565.
  Coniferyl alcohol <=> Guaiacyl lignin (R02596, EC 1.11.1.21). Catalysed by catalase-peroxidase: katG.
  4-Coumaryl alcohol <=> p-Hydroxyphenyl lignin (R04007, EC 1.11.1.21). Catalysed by catalase-peroxidase: katG.
  Dimethylallyl diphosphate <=> tRNA containing 6-isopentenyladenosine. Dimethylallyl diphosphate + tRNA adenine <=> Diphosphate + tRNA containing 6-isopentenyladenosine (R01122, EC 2.5.1.75). Catalysed by tRNA dimethylallyltransferase: miaA (HB780_17680).
  Dimethylallyl diphosphate <=> 1-Hydroxy-2-methyl-2-butenyl 4-diphosphate. Dimethylallyl diphosphate + 2 Oxidized ferredoxin + H2O <=> 1-Hydroxy-2-methyl-2-butenyl 4-diphosphate + 2 Reduced ferredoxin + 2 H+ (R08210, EC 1.17.7.4). Catalysed by 4-hydroxy-3-methylbut-2-en-1-yl diphosphate reductase: ispH.
  Menaquinone <=> Menaquinol. Menaquinone + H+ + NADH <=> Menaquinol + NAD+ (R02964, EC 1.6.5.2). Catalysed by NAD(P)H dehydrogenase (quinone): HB780_22815, HB780_27550; NAD(P)H dehydrogenase (quinone): wrbA (HB780_14485), HB780_22930; NAD(P)H dehydrogenase (quinone): HB780_00430, HB780_17610.
  (2S,3S)-2,3-Dihydro-2,3-dihydroxybenzoate <=> 2,3-Dihydroxybenzoate. (2S,3S)-2,3-Dihydro-2,3-dihydroxybenzoate + NAD+ <=> 2,3-Dihydroxybenzoate + NADH + H+ (R01505, EC 1.3.1.28). Catalysed by 2,3-dihydro-2,3-dihydroxybenzoate dehydrogenase: HB780_12855.
  2,3-Dihydroxybenzoate <=> Enterochelin. 6 ATP + 3 2,3-Dihydroxybenzoate + 3 L-Serine <=> Enterochelin + 6 AMP + 6 Diphosphate (R07644, EC 6.3.2.14). Catalysed by enterobactin synthetase component D / holo-[acyl-carrier protein] synthase: HB780_13615; 2,3-dihydroxybenzoate---[aryl-carrier protein] ligase: HB780_12875; L-serine---[L-seryl-carrier protein] ligase: HB780_12860.
  Phylloquinol <=> Phylloquinone. Phylloquinone + NADH + H+ <=> Phylloquinol + NAD+ (R03816, EC 1.6.5.2). Catalysed by NAD(P)H dehydrogenase (quinone): HB780_22815, HB780_27550; NAD(P)H dehydrogenase (quinone): wrbA, HB780_22930; NAD(P)H dehydrogenase (quinone): HB780_00430, HB780_17610.
  Diacetyl <=> (S)-Acetoin. Diacetyl + NADH + H+ <=> (S)-Acetoin + NAD+ (R09078, EC 1.1.1.304). Catalysed by meso-butanediol dehydrogenase / (S,S)-butanediol dehydrogenase / diacetyl reductase: HB780_11340.
  L-Histidine <=> Histamine. L-Histidine <=> Histamine + CO2 (R01167, EC 4.1.1.22). Catalysed by histidine decarboxylase: HB780_09590.
  2-Oxoglutarate <=> Succinyl-CoA. 2-Oxoglutarate + CoA + NAD+ <=> Succinyl-CoA + CO2 + NADH + H+ (R08549, EC 1.2.1.105). Catalysed by 2-oxoglutarate dehydrogenase E1 component: HB780_23795; dihydrolipoyl dehydrogenase: lpdA, HB780_23760; 2-oxoglutarate dehydrogenase E2 component (dihydrolipoamide succinyltransferase): odhB (HB780_23785).
  L-Glutamate <=> 2-Oxoglutarate. 2 L-Glutamate + NADP+ <=> L-Glutamine + 2-Oxoglutarate + NADPH + H+ (R00114, EC 1.4.1.13). Catalysed by glutamate synthase (NADPH) large chain: gltB (HB780_21695); glutamate synthase (NADPH) small chain: HB780_21690.
  L-Glutamate <=> L-Glutamyl 5-phosphate. ATP + L-Glutamate <=> ADP + L-Glutamyl 5-phosphate (R00239, EC 2.7.2.11). Catalysed by glutamate 5-kinase: HB780_25550.
  L-Glutamate <=> N-Acetyl-L-glutamate. Acetyl-CoA + L-Glutamate <=> CoA + N-Acetyl-L-glutamate (R00259, EC 2.3.1.1). Catalysed by glutamate N-acetyltransferase / amino-acid N-acetyltransferase: argJ (HB780_23125).
  N-Acetyl-L-glutamate <=> N-Acetyl-L-glutamate 5-phosphate. ATP + N-Acetyl-L-glutamate <=> ADP + N-Acetyl-L-glutamate 5-phosphate (R02649, EC 2.7.2.8). Catalysed by acetylglutamate kinase: argB (HB780_28300).
  Links L-2,4-Diaminobutanoate and 1,3-Diaminopropane. L-2,4-Diaminobutanoate <=> 1,3-Diaminopropane + CO2 (R07650, EC 4.1.1.86). Catalysed by L-2,4-diaminobutyrate decarboxylase: HB780_12225.
  Uroporphyrinogen I <=> Coproporphyrinogen I. Uroporphyrinogen I <=> Coproporphyrinogen I + 4 CO2 (R04972, EC 4.1.1.37). Catalysed by uroporphyrinogen decarboxylase: HB780_25820.
  Heme <=> Heme O. Heme + H2O + trans,trans-Farnesyl diphosphate <=> Heme O + Diphosphate (R07411, EC 2.5.1.141). Catalysed by heme o synthase: HB780_30285.
  3-Phospho-D-glycerate <=> 3-Phospho-D-glyceroyl phosphate. ATP + 3-Phospho-D-glycerate <=> ADP + 3-Phospho-D-glyceroyl phosphate (R01512, EC 2.7.2.3). Catalysed by phosphoglycerate kinase: HB780_21295.
  3-Phospho-D-glycerate <=> 3-Phosphonooxypyruvate. 3-Phospho-D-glycerate + NAD+ <=> 3-Phosphonooxypyruvate + NADH + H+ (R01513, EC 1.1.1.95). Catalysed by D-3-phosphoglycerate dehydrogenase / 2-oxoglutarate reductase: serA (HB780_03160), HB780_10660, HB780_21045.
  L-Serine <=> Pyruvate. L-Serine <=> Pyruvate + Ammonia (R00220, EC 4.3.1.17, 4.3.1.19). Catalysed by L-serine dehydratase: HB780_16125; threonine dehydratase: HB780_06345, HB780_10385, ilvA (HB780_14700), HB780_21480, HB780_24195.
  L-Serine <=> O-Phospho-L-serine. O-Phospho-L-serine + H2O <=> L-Serine + Orthophosphate (R00582, EC 3.1.3.3). Catalysed by phosphoserine phosphatase: serB (HB780_17685).
  O-Phospho-L-serine <=> 3-Phosphonooxypyruvate. O-Phospho-L-serine + 2-Oxoglutarate <=> 3-Phosphonooxypyruvate + L-Glutamate (R04173, EC 2.6.1.52). Catalysed by phosphoserine aminotransferase: HB780_02660, HB780_21050.
  L-Serine <=> L-Cysteine. L-Serine + Hydrogen sulfide <=> L-Cysteine + H2O (R00891, EC 4.2.1.22). Catalysed by cystathionine beta-synthase: HB780_12785.
  L-Serine <=> L-Cystathionine. L-Serine + L-Homocysteine <=> L-Cystathionine + H2O (R01290, EC 4.2.1.22). Catalysed by cystathionine beta-synthase: HB780_12785.
  L-Cystathionine <=> L-Homocysteine. L-Cystathionine + H2O <=> L-Homocysteine + Ammonia + Pyruvate (R01286, EC 4.4.1.13). Catalysed by cysteine-S-conjugate beta-lyase: HB780_15190.
  L-Homocysteine <=> L-Methionine. 5-Methyltetrahydrofolate + L-Homocysteine <=> Tetrahydrofolate + L-Methionine (R00946, EC 2.1.1.13). Catalysed by 5-methyltetrahydrofolate--homocysteine methyltransferase: bmt (HB780_17325), HB780_17385, metH (HB780_18320).
  2-(2'-Methylthio)ethylmalic acid <=> 3-(2'-Methylthio)ethylmalic acid (R08620, EC 4.2.1.170). Catalysed by 3-isopropylmalate/(R)-2-methylmalate dehydratase large subunit: leuC.
  2-Oxo-5-methylthiopentanoic acid <=> Homomethionine. 2-Oxo-5-methylthiopentanoic acid + L-Amino acid <=> Homomethionine + 2-Oxo acid (R08622, EC 2.6.1.-). Catalysed by branched-chain amino acid aminotransferase: HB780_04425, HB780_30910.
  D-Glycerate <=> 2-Phospho-D-glycerate. D-Glycerate + ATP <=> 2-Phospho-D-glycerate + ADP (R08572, EC 2.7.1.165). Catalysed by glycerate 2-kinase: HB780_03835, HB780_20670.
  2-Phospho-D-glycerate <=> Phosphoenolpyruvate. 2-Phospho-D-glycerate <=> Phosphoenolpyruvate + H2O (R00658, EC 4.2.1.11). Catalysed by enolase 1/2/3: eno (HB780_15355).
  2-Phospho-D-glycerate <=> 3-Phospho-D-glycerate (R01518, EC 5.4.2.11). Catalysed by 2,3-bisphosphoglycerate-dependent phosphoglycerate mutase: HB780_00325, HB780_05705, HB780_26845.
  Ammonia <=> L-Glutamine. L-Glutamine + H2O <=> L-Glutamate + Ammonia (R00256, EC 3.5.1.2, 6.3.5.5). Catalysed by glutaminase: HB780_16530; carbamoyl-phosphate synthase large subunit: carB; carbamoyl-phosphate synthase small subunit: carA; phosphoribosylformylglycinamidine synthase subunit PurQ / glutaminase: purQ (HB780_16445).
  L-Proline <=> (S)-1-Pyrroline-5-carboxylate. L-Proline + NAD+ <=> (S)-1-Pyrroline-5-carboxylate + NADH + H+ (R01248, EC 1.5.1.2). Catalysed by pyrroline-5-carboxylate reductase: HB780_18995.
  L-Proline <=> (S)-1-Pyrroline-5-carboxylate. L-Proline + NADP+ <=> (S)-1-Pyrroline-5-carboxylate + NADPH + H+ (R01251, EC 1.5.1.2). Catalysed by pyrroline-5-carboxylate reductase: HB780_18995.
  L-Proline <=> (S)-1-Pyrroline-5-carboxylate. L-Proline + Quinone <=> (S)-1-Pyrroline-5-carboxylate + Hydroquinone (R01253, EC 1.5.5.2). Catalysed by RHH-type transcriptional regulator, proline utilization regulon repressor / proline dehydrogenase / delta 1-pyrroline-5-carboxylate dehydrogenase: putA (HB780_04950).
  ATP + Glycerol <=> ADP + sn-Glycerol 3-phosphate (R00847, EC 2.7.1.30). Catalysed by glycerol kinase: HB780_11305, glpK (HB780_19565).
  Links D-Glyceraldehyde and D-Glycerate. D-Glyceraldehyde + NAD+ + H2O <=> D-Glycerate + NADH + H+ (R01752, EC 1.2.1.3). Catalysed by aldehyde dehydrogenase (NAD+): HB780_07030, HB780_24360.
  CDP-diacylglycerol <=> Phosphatidylserine. CDP-diacylglycerol + L-Serine <=> CMP + Phosphatidylserine (R01800, EC 2.7.8.8). Catalysed by CDP-diacylglycerol---serine O-phosphatidyltransferase: pssA (HB780_31715).
  Phosphatidylserine <=> Phosphatidylethanolamine. Phosphatidylserine <=> Phosphatidylethanolamine + CO2 (R02055, EC 4.1.1.65). Catalysed by phosphatidylserine decarboxylase: HB780_31720.
  Phosphatidate <=> CDP-diacylglycerol. CTP + Phosphatidate <=> Diphosphate + CDP-diacylglycerol (R01799, EC 2.7.7.41). Catalysed by phosphatidate cytidylyltransferase: HB780_15290, HB780_21035.
  CDP-diacylglycerol <=> Phosphatidylcholine. CDP-diacylglycerol + Choline <=> CMP + Phosphatidylcholine (R05794, EC 2.7.8.24). Catalysed by phosphatidylcholine synthase: HB780_15555.
  Phosphatidate <=> 1-Acyl-sn-glycerol 3-phosphate. Phosphatidate + CoA <=> 1-Acyl-sn-glycerol 3-phosphate + Acyl-CoA (R02241, EC 2.3.1.51). Catalysed by 1-acyl-sn-glycerol-3-phosphate acyltransferase: HB780_23335.
  Phosphatidylcholine <=> 1,2-Diacyl-sn-glycerol. Phosphatidylcholine + H2O <=> 1,2-Diacyl-sn-glycerol + Choline phosphate (R01312, EC 3.1.4.3). Catalysed by phospholipase C: HB780_22055.
  1,2-Diacyl-sn-glycerol <=> Phosphatidate. ATP + 1,2-Diacyl-sn-glycerol <=> ADP + Phosphatidate (R02240, EC 2.7.1.107). Catalysed by diacylglycerol kinase (ATP): HB780_17015.
  Phosphatidylethanolamine <=> 1,2-Diacyl-sn-glycerol. Phosphatidylethanolamine + H2O <=> 1,2-Diacyl-sn-glycerol + Ethanolamine phosphate (R02052, EC 3.1.4.3). Catalysed by phospholipase C: HB780_22055.
  Phosphatidylethanolamine <=> Phosphatidyl-N-methylethanolamine. S-Adenosyl-L-methionine + Phosphatidylethanolamine <=> S-Adenosyl-L-homocysteine + Phosphatidyl-N-methylethanolamine (R02056, EC 2.1.1.17). Catalysed by phosphatidylethanolamine/phosphatidyl-N-methylethanolamine N-methyltransferase: HB780_08890, HB780_27710, HB780_28400.
  Phosphatidyl-N-methylethanolamine <=> Phosphatidyl-N-dimethylethanolamine. S-Adenosyl-L-methionine + Phosphatidyl-N-methylethanolamine <=> S-Adenosyl-L-homocysteine + Phosphatidyl-N-dimethylethanolamine (R03424, EC 2.1.1.71). Catalysed by phosphatidylethanolamine/phosphatidyl-N-methylethanolamine N-methyltransferase: HB780_08890, HB780_27710, HB780_28400.
  Phosphatidyl-N-dimethylethanolamine <=> Phosphatidylcholine. S-Adenosyl-L-methionine + Phosphatidyl-N-dimethylethanolamine <=> S-Adenosyl-L-homocysteine + Phosphatidylcholine (R01320, EC 2.1.1.71). Catalysed by phosphatidylethanolamine/phosphatidyl-N-methylethanolamine N-methyltransferase: HB780_08890, HB780_27710, HB780_28400.
  ADP <=> ATP. ATP + NDP <=> ADP + Nucleoside triphosphate (R00331, EC 2.7.4.6). Catalysed by nucleoside-diphosphate kinase: ndk (HB780_32005).
  L-Ornithine <=> L-Glutamate 5-semialdehyde. L-Ornithine + 2-Oxoglutarate <=> L-Glutamate 5-semialdehyde + L-Glutamate (R00667, EC 2.6.1.13). Catalysed by ornithine--oxo-acid transaminase: HB780_23575.
  L-Glutamate 5-semialdehyde <=> L-Glutamyl 5-phosphate. L-Glutamate 5-semialdehyde + Orthophosphate + NADP+ <=> L-Glutamyl 5-phosphate + NADPH + H+ (R03313, EC 1.2.1.41). Catalysed by glutamate-5-semialdehyde dehydrogenase: HB780_25555.
  N-Acetyl-L-glutamate 5-semialdehyde <=> N-Acetyl-L-glutamate 5-phosphate. N-Acetyl-L-glutamate 5-semialdehyde + Orthophosphate + NADP+ <=> N-Acetyl-L-glutamate 5-phosphate + NADPH + H+ (R03443, EC 1.2.1.38). Catalysed by N-acetyl-gamma-glutamyl-phosphate reductase: argC (HB780_32400).
